ecModel (SysBioChalmers/EnzymeConstrained_humanModels): Steroid metabolism (part 1 of 2)
Organism: Homo sapiens
330 reactions and 109 genes.

- cholesterol-STAR → cholesterol + STAR in the mitochondria. HMR_1926, no gene assigned.
- cholesterol + H+ + NADPH + O2 → pmet_HMR_1927 in the mitochondria. (arm), encoded by COQ6 or CYP2E1 or CYP4V2.
- 1.177e-05 prot_Q9Y2Z9 [extracellular] + pmet_HMR_1927 [mitochondria] → 22beta-hydroxycholesterol [mitochondria] + H2O [mitochondria] + NADP+ [mitochondria]. (No1), encoded by COQ6.
- 22beta-hydroxycholesterol [mitochondria] + H+ [mitochondria] + NADPH [mitochondria] + O2 [mitochondria] + 0.00017361 prot_P05108 [extracellular] → 20alpha,22beta dihydroxycholesterol [mitochondria] + H2O [mitochondria] + NADP+ [mitochondria]. (No1), encoded by CYP11A1.
- 20alpha,22beta dihydroxycholesterol [mitochondria] + H+ [mitochondria] + NADPH [mitochondria] + O2 [mitochondria] + 0.00017361 prot_P05108 [extracellular] → 2 H2O [mitochondria] + isocaproic-aldehyde [mitochondria] + NADP+ [mitochondria] + pregnenolone [mitochondria]. (No1), encoded by CYP11A1.
- 1.177e-05 prot_P05181 [extracellular] + pmet_HMR_1927 [mitochondria] → 22beta-hydroxycholesterol [mitochondria] + H2O [mitochondria] + NADP+ [mitochondria]. (No2), encoded by CYP2E1.
- pmet_HMR_1927 [mitochondria] + 1.177e-05 prot_Q6ZWL3 [extracellular] → 22beta-hydroxycholesterol [mitochondria] + H2O [mitochondria] + NADP+ [mitochondria]. (No3), encoded by CYP4V2.
- cholesterol [mitochondria] + H+ [mitochondria] + NADPH [mitochondria] + 2 O2 [mitochondria] + 0.00066613 prot_P05108 [extracellular] → 2 H2O [mitochondria] + isocaproic-aldehyde [mitochondria] + NADP+ [mitochondria] + pregnenolone [mitochondria]. (No1), encoded by CYP11A1.
- 16alpha-hydroxyestrone + H+ + NADH → estriol + NAD+ in the endoplasmic reticulum. ESTR2r (EC 6.2.1.2), no gene assigned.
- estriol + UDP-glucuronate → pmet_HMR_7984 in the endoplasmic reticulum. (arm), encoded by UGT2B28 or UGT2B4 or UGT1A1 or ENSG00000242366 or UGT1A10.
- 1.9399e-07 prot_Q9BY64 [extracellular] + pmet_HMR_7984 [endoplasmic reticulum] → 16-glucuronide-estriol [endoplasmic reticulum] + UDP [endoplasmic reticulum]. (No1), encoded by UGT2B28.
- 1.9399e-07 prot_P06133 [extracellular] + pmet_HMR_7984 [endoplasmic reticulum] → 16-glucuronide-estriol [endoplasmic reticulum] + UDP [endoplasmic reticulum]. (No2), encoded by UGT2B4.
- 1.9399e-07 prot_P22309 [extracellular] + pmet_HMR_7984 [endoplasmic reticulum] → 16-glucuronide-estriol [endoplasmic reticulum] + UDP [endoplasmic reticulum]. (No3), encoded by UGT1A1.
- 1.9399e-07 prot_Q9HAW9 [extracellular] + pmet_HMR_7984 [endoplasmic reticulum] → 16-glucuronide-estriol [endoplasmic reticulum] + UDP [endoplasmic reticulum]. (No4), encoded by ENSG00000242366.
- 1.9399e-07 prot_Q9HAW8 [extracellular] + pmet_HMR_7984 [endoplasmic reticulum] → 16-glucuronide-estriol [endoplasmic reticulum] + UDP [endoplasmic reticulum]. (No5), encoded by UGT1A10.
- 3alpha,7alpha,12alpha-trihydroxy-5beta-cholest-24-enoyl-CoA [mitochondria] + H2O [mitochondria] + 3.858e-09 prot_Q08426 [extracellular] + 3.858e-09 prot_P09110 [extracellular] + 3.858e-09 prot_P51659 [extracellular] → (24R,25R)3alpha,7alpha,12alpha,24-tetrahydroxy-5beta-cholestanoyl-CoA [mitochondria]. (No1), encoded by ACAA1 and EHHADH and HSD17B4.
- (24R,25R)3alpha,7alpha,12alpha,24-tetrahydroxy-5beta-cholestanoyl-CoA [mitochondria] + NAD+ [mitochondria] + 1.5288e-07 prot_P40939 [extracellular] + 1.5288e-07 prot_Q16836 [extracellular] + 1.5288e-07 prot_Q99714 [extracellular] → 3alpha,7alpha,12alpha-trihydroxy-5beta-24-oxocholestanoyl-CoA [mitochondria] + H+ [mitochondria] + NADH [mitochondria]. (No1), encoded by HSD17B10 and HADHA and HADH.
- 3alpha,7alpha,12alpha-trihydroxy-5beta-24-oxocholestanoyl-CoA [mitochondria] + H+ [mitochondria] + NADH [mitochondria] + 5.4466e-07 prot_P40939 [extracellular] + 5.4466e-07 prot_Q16836 [extracellular] + 5.4466e-07 prot_Q99714 [extracellular] → (24R,25R)3alpha,7alpha,12alpha,24-tetrahydroxy-5beta-cholestanoyl-CoA [mitochondria] + NAD+ [mitochondria]. (reversible) (No1), encoded by HSD17B10 and HADHA and HADH.
- H+ [cytosol] + NADPH [cytosol] + O2 [cytosol] + pregnenolone [cytosol] + 6.9444e-05 prot_P08686 [extracellular] → 21-hydroxypregnenolone [cytosol] + H2O [cytosol] + NADP+ [cytosol]. (No1), encoded by ENSG00000198457.
- 21-hydroxypregnenolone + NAD+ → pmet_HMR_1941 in the cytosol. (arm), encoded by HSD3B1 or HSD3B2.
- pmet_HMR_1941 [cytosol] + 0.0023148 prot_P14060 [extracellular] → 11-deoxycorticosterone [cytosol] + H+ [cytosol] + NADH [cytosol]. (No1), encoded by HSD3B1.
- 11-deoxycorticosterone + O2 + reduced ferredoxin → pmet_HMR_1942 in the cytosol. (arm), encoded by CYP11B1 or CYP11B2.
- pmet_HMR_1942 [cytosol] + 0.0003268 prot_P15538 [extracellular] → corticosterone [cytosol] + H2O [cytosol] + oxidized ferredoxin [cytosol]. (No1), encoded by CYP11B1.
- pmet_HMR_1942 [cytosol] + 0.0003268 prot_P19099 [extracellular] → corticosterone [cytosol] + H2O [cytosol] + oxidized ferredoxin [cytosol]. (No2), encoded by CYP11B2.
- pmet_HMR_1941 [cytosol] + 0.0023148 prot_P26439 [extracellular] → 11-deoxycorticosterone [cytosol] + H+ [cytosol] + NADH [cytosol]. (No2), encoded by HSD3B2.
- H+ [cytosol] + NADPH [cytosol] + O2 [cytosol] + pregnenolone [cytosol] + 0.0084175 prot_O75881 [extracellular] → 7alpha-hydroxypregnenolone [cytosol] + H2O [cytosol] + NADP+ [cytosol]. (No1), encoded by CYP7B1.
- 11-deoxycorticosterone + H+ + NADPH + O2 → pmet_HMR_2009 in the mitochondria. (arm), encoded by CYP11B1 or CYP11B2.
- 0.0003268 prot_P15538 [extracellular] + pmet_HMR_2009 [mitochondria] → corticosterone [mitochondria] + H2O [mitochondria] + NADP+ [mitochondria]. (No1), encoded by CYP11B1.
- corticosterone [mitochondria] + H+ [mitochondria] + NADPH [mitochondria] + O2 [mitochondria] + 0.0073486 prot_P19099 [extracellular] → 18-hydroxycorticosterone [mitochondria] + H2O [mitochondria] + NADP+ [mitochondria]. (No1), encoded by CYP11B2.
- 18-hydroxycorticosterone [mitochondria] + H+ [mitochondria] + NADPH [mitochondria] + O2 [mitochondria] + 0.00018769 prot_P19099 [extracellular] → aldosterone [mitochondria] + 2 H2O [mitochondria] + NADP+ [mitochondria]. (No1), encoded by CYP11B2.
- 0.0003268 prot_P19099 [extracellular] + pmet_HMR_2009 [mitochondria] → corticosterone [mitochondria] + H2O [mitochondria] + NADP+ [mitochondria]. (No2), encoded by CYP11B2.
- iodine [cytosol] + tyrosine [cytosol] + 8.0283e-06 prot_P07202 [extracellular] → 3-iodo-L-tyrosine [cytosol] + H+ [cytosol] + hydroiodic acid [cytosol]. (No1), encoded by TPO.
- 3-iodo-L-tyrosine [cytosol] + iodine [cytosol] + 8.0283e-06 prot_P07202 [extracellular] → 3,5-diiodo-L-tyrosine [cytosol] + H+ [cytosol] + hydroiodic acid [cytosol]. (No1), encoded by TPO.
- 2 3,5-diiodo-L-tyrosine [cytosol] + H2O2 [cytosol] + 8.0283e-06 prot_P07202 [extracellular] → dehydroalanine [cytosol] + 2 H2O [cytosol] + thyroxine [cytosol]. (No1), encoded by TPO.
- 3,5-diiodo-L-tyrosine [cytosol] + 3-iodo-L-tyrosine [cytosol] + H2O2 [cytosol] + 8.0283e-06 prot_P07202 [extracellular] → dehydroalanine [cytosol] + 2 H2O [cytosol] + triiodothyronine [cytosol]. (No1), encoded by TPO.
- NAD+ + pregnenolone → pmet_HMR_7930 in the cytosol. (arm), encoded by HSD3B1 or HSD3B2.
- 0.0023148 prot_P14060 [extracellular] + pmet_HMR_7930 [cytosol] → H+ [cytosol] + NADH [cytosol] + progesterone [cytosol]. (No1), encoded by HSD3B1.
- H+ + NADPH + O2 + progesterone → pmet_HMR_1993 in the cytosol. (arm), encoded by CYP11B1 or CYP11B2.
- 0.00018769 prot_P15538 [extracellular] + pmet_HMR_1993 [cytosol] → 11beta-hydroxyprogesterone [cytosol] + H2O [cytosol] + NADP+ [cytosol]. (No1), encoded by CYP11B1.
- 11beta-hydroxyprogesterone [cytosol] + H+ [cytosol] + NADPH [cytosol] + O2 [cytosol] + 6.9444e-05 prot_P08686 [extracellular] → corticosterone [cytosol] + H2O [cytosol] + NADP+ [cytosol]. (No1), encoded by ENSG00000198457.
- 0.00018769 prot_P19099 [extracellular] + pmet_HMR_1993 [cytosol] → 11beta-hydroxyprogesterone [cytosol] + H2O [cytosol] + NADP+ [cytosol]. (No2), encoded by CYP11B2.
- H+ [cytosol] + NADPH [cytosol] + O2 [cytosol] + progesterone [cytosol] + 9.9206e-05 prot_P08686 [extracellular] → 11-deoxycorticosterone [cytosol] + H2O [cytosol] + NADP+ [cytosol]. (No1), encoded by ENSG00000198457.
- H+ [cytosol] + NADPH [cytosol] + progesterone [cytosol] + 0.00016835 prot_Q04828 [extracellular] → 20alpha-hydroxy-4-pregnen-3-one [cytosol] + NADP+ [cytosol]. (No1), encoded by AKR1C1.
- H+ + NADPH + progesterone → pmet_HMR_2002_REV in the cytosol. (reversible) (arm), encoded by SRD5A3 or SRD5A1 or SRD5A2.
- 5.6632e-07 prot_Q9H8P0 [extracellular] + pmet_HMR_2002_REV [cytosol] → 5alpha-pregnane-3,20-dione [cytosol] + NADP+ [cytosol]. (reversible) (No1), encoded by SRD5A3.
- 5alpha-pregnane-3,20-dione + NADP+ → pmet_HMR_2002 in the cytosol. (arm), encoded by SRD5A3 or SRD5A1 or SRD5A2.
- pmet_HMR_2002 [cytosol] + 5.6632e-07 prot_Q9H8P0 [extracellular] → H+ [cytosol] + NADPH [cytosol] + progesterone [cytosol]. (No1), encoded by SRD5A3.
- pmet_HMR_2002 [cytosol] + 5.6632e-07 prot_P18405 [extracellular] → H+ [cytosol] + NADPH [cytosol] + progesterone [cytosol]. (No2), encoded by SRD5A1.
- pmet_HMR_2002 [cytosol] + 5.6632e-07 prot_P31213 [extracellular] → H+ [cytosol] + NADPH [cytosol] + progesterone [cytosol]. (No3), encoded by SRD5A2.
- 5alpha-pregnane-3,20-dione [cytosol] + H+ [cytosol] + NADH [cytosol] + 0.00066138 prot_P17516 [extracellular] → allopregnanolone [cytosol] + NAD+ [cytosol]. (No1), encoded by AKR1C4.
- allopregnanolone [cytosol] + H+ [cytosol] + NADH [cytosol] + O2 [cytosol] + 6.9444e-05 prot_P08686 [extracellular] → 21-hydroxyallopregnanolone [cytosol] + H2O [cytosol] + NAD+ [cytosol]. (No1), encoded by ENSG00000198457.
- allopregnanolone [cytosol] + NAD+ [cytosol] + 1.5288e-07 prot_P17516 [extracellular] → 5alpha-pregnane-3,20-dione [cytosol] + H+ [cytosol] + NADH [cytosol]. (reversible) (No1), encoded by AKR1C4.
- 5alpha-pregnane-3,20-dione + H+ + NADPH → pmet_HMR_2003_REV in the cytosol. (reversible) (arm), encoded by AKR1C2 or AKR1C1 or AKR1C3 or AKR1C4.
- 0.0036075 prot_P52895 [extracellular] + pmet_HMR_2003_REV [cytosol] → 3alpha-hydroxy-5alpha-pregnan-20-one [cytosol] + NADP+ [cytosol]. (reversible) (No1), encoded by AKR1C2.
- 3alpha-hydroxy-5alpha-pregnan-20-one + NADP+ → pmet_HMR_2003 in the cytosol. (arm), encoded by AKR1C2 or AKR1C1 or AKR1C3 or AKR1C4.
- pmet_HMR_2003 [cytosol] + 1.1067e-06 prot_P52895 [extracellular] → 5alpha-pregnane-3,20-dione [cytosol] + H+ [cytosol] + NADPH [cytosol]. (No1), encoded by AKR1C2.
- 0.00018275 prot_Q04828 [extracellular] + pmet_HMR_2003 [cytosol] → 5alpha-pregnane-3,20-dione [cytosol] + H+ [cytosol] + NADPH [cytosol]. (No2), encoded by AKR1C1.
- pmet_HMR_2003 [cytosol] + 1.1067e-06 prot_P42330 [extracellular] → 5alpha-pregnane-3,20-dione [cytosol] + H+ [cytosol] + NADPH [cytosol]. (No3), encoded by AKR1C3.
- 1.1067e-06 prot_P17516 [extracellular] + pmet_HMR_2003 [cytosol] → 5alpha-pregnane-3,20-dione [cytosol] + H+ [cytosol] + NADPH [cytosol]. (No4), encoded by AKR1C4.
- 0.00019425 prot_Q04828 [extracellular] + pmet_HMR_2003_REV [cytosol] → 3alpha-hydroxy-5alpha-pregnan-20-one [cytosol] + NADP+ [cytosol]. (reversible) (No2), encoded by AKR1C1.
- 0.0036075 prot_P42330 [extracellular] + pmet_HMR_2003_REV [cytosol] → 3alpha-hydroxy-5alpha-pregnan-20-one [cytosol] + NADP+ [cytosol]. (reversible) (No3), encoded by AKR1C3.
- 0.0036075 prot_P17516 [extracellular] + pmet_HMR_2003_REV [cytosol] → 3alpha-hydroxy-5alpha-pregnan-20-one [cytosol] + NADP+ [cytosol]. (reversible) (No4), encoded by AKR1C4.
- 5.6632e-07 prot_P18405 [extracellular] + pmet_HMR_2002_REV [cytosol] → 5alpha-pregnane-3,20-dione [cytosol] + NADP+ [cytosol]. (reversible) (No2), encoded by SRD5A1.
- 5.6632e-07 prot_P31213 [extracellular] + pmet_HMR_2002_REV [cytosol] → 5alpha-pregnane-3,20-dione [cytosol] + NADP+ [cytosol]. (reversible) (No3), encoded by SRD5A2.
- 0.0023148 prot_P26439 [extracellular] + pmet_HMR_7930 [cytosol] → H+ [cytosol] + NADH [cytosol] + progesterone [cytosol]. (No2), encoded by HSD3B2.
- 11-deoxycorticosterone [mitochondria] + H+ [mitochondria] + NADPH [mitochondria] + 2 O2 [mitochondria] + 0.0003268 prot_P19099 [extracellular] → aldosterone [mitochondria] + 2 H2O [mitochondria] + NADP+ [mitochondria]. (No1), encoded by CYP11B2.
- estrone 3-sulfate [endoplasmic reticulum] + H2O [endoplasmic reticulum] + 4.2867e-05 prot_P08842 [extracellular] → estrone [endoplasmic reticulum] + H+ [endoplasmic reticulum] + sulfate [endoplasmic reticulum]. (No1), encoded by STS.
- estrone + UDP-glucuronate → pmet_HMR_7962 in the endoplasmic reticulum. (arm), encoded by UGT1A1 or ENSG00000242366 or UGT1A10.
- 1.9399e-07 prot_P22309 [extracellular] + pmet_HMR_7962 [endoplasmic reticulum] → estrone-glucuronide [endoplasmic reticulum] + UDP [endoplasmic reticulum]. (No1), encoded by UGT1A1.
- 1.9399e-07 prot_Q9HAW9 [extracellular] + pmet_HMR_7962 [endoplasmic reticulum] → estrone-glucuronide [endoplasmic reticulum] + UDP [endoplasmic reticulum]. (No2), encoded by ENSG00000242366.
- 1.9399e-07 prot_Q9HAW8 [extracellular] + pmet_HMR_7962 [endoplasmic reticulum] → estrone-glucuronide [endoplasmic reticulum] + UDP [endoplasmic reticulum]. (No3), encoded by UGT1A10.
- estrone + H+ + NADH → pmet_HMR_7968 in the endoplasmic reticulum. (arm), encoded by HSD17B6 or HSD17B2 or HSD17B1 or ENSG00000112474 or HSD17B7 or HSD17B12 or HSD17B11 or HSD17B8 or ENSG00000225312 or ENSG00000228357 or ENSG00000228712 or ENSG00000232357.
- 4.7893e-05 prot_O14756 [extracellular] + pmet_HMR_7968 [endoplasmic reticulum] → estradiol-17beta [endoplasmic reticulum] + NAD+ [endoplasmic reticulum]. (No1), encoded by HSD17B6.
- estradiol-17beta + H+ + NADPH + O2 → estriol + H2O + NADP+ in the endoplasmic reticulum. ESTRr, no gene assigned.
- estradiol-17beta + UDP-glucuronate → pmet_HMR_7648 in the endoplasmic reticulum. (arm), encoded by UGT2B10 or UGT2A3 or UGT2B28 or UGT3A1 or UGT2B4 or UGT1A6 or UGT3A2 or UGT2B7 or UGT2A1 or UGT2B15 or UGT2B17 or UGT2B11 or UGT1A5 or UGT1A9 or UGT1A1 or ENSG00000242366 or UGT1A10 or UGT1A3 or UGT1A7 or UGT1A4.
- 1.9399e-07 prot_P36537 [extracellular] + pmet_HMR_7648 [endoplasmic reticulum] → estradiol-17beta 3-glucuronide [endoplasmic reticulum] + UDP [endoplasmic reticulum]. (No1), encoded by UGT2B10.
- 1.9399e-07 prot_Q6UWM9 [extracellular] + pmet_HMR_7648 [endoplasmic reticulum] → estradiol-17beta 3-glucuronide [endoplasmic reticulum] + UDP [endoplasmic reticulum]. (No2), encoded by UGT2A3.
- 1.9399e-07 prot_Q9BY64 [extracellular] + pmet_HMR_7648 [endoplasmic reticulum] → estradiol-17beta 3-glucuronide [endoplasmic reticulum] + UDP [endoplasmic reticulum]. (No3), encoded by UGT2B28.
- 1.9399e-07 prot_Q6NUS8 [extracellular] + pmet_HMR_7648 [endoplasmic reticulum] → estradiol-17beta 3-glucuronide [endoplasmic reticulum] + UDP [endoplasmic reticulum]. (No4), encoded by UGT3A1.
- 1.9399e-07 prot_P06133 [extracellular] + pmet_HMR_7648 [endoplasmic reticulum] → estradiol-17beta 3-glucuronide [endoplasmic reticulum] + UDP [endoplasmic reticulum]. (No5), encoded by UGT2B4.
- 1.9399e-07 prot_P19224 [extracellular] + pmet_HMR_7648 [endoplasmic reticulum] → estradiol-17beta 3-glucuronide [endoplasmic reticulum] + UDP [endoplasmic reticulum]. (No6), encoded by UGT1A6.
- 1.9399e-07 prot_Q3SY77 [extracellular] + pmet_HMR_7648 [endoplasmic reticulum] → estradiol-17beta 3-glucuronide [endoplasmic reticulum] + UDP [endoplasmic reticulum]. (No7), encoded by UGT3A2.
- 1.9399e-07 prot_P16662 [extracellular] + pmet_HMR_7648 [endoplasmic reticulum] → estradiol-17beta 3-glucuronide [endoplasmic reticulum] + UDP [endoplasmic reticulum]. (No8), encoded by UGT2B7.
- 1.9399e-07 prot_Q9Y4X1 [extracellular] + pmet_HMR_7648 [endoplasmic reticulum] → estradiol-17beta 3-glucuronide [endoplasmic reticulum] + UDP [endoplasmic reticulum]. (No9), encoded by UGT2A1.
- 1.9399e-07 prot_P54855 [extracellular] + pmet_HMR_7648 [endoplasmic reticulum] → estradiol-17beta 3-glucuronide [endoplasmic reticulum] + UDP [endoplasmic reticulum]. (No10), encoded by UGT2B15.
- 1.9399e-07 prot_O75795 [extracellular] + pmet_HMR_7648 [endoplasmic reticulum] → estradiol-17beta 3-glucuronide [endoplasmic reticulum] + UDP [endoplasmic reticulum]. (No11), encoded by UGT2B17.
- 1.9399e-07 prot_O75310 [extracellular] + pmet_HMR_7648 [endoplasmic reticulum] → estradiol-17beta 3-glucuronide [endoplasmic reticulum] + UDP [endoplasmic reticulum]. (No12), encoded by UGT2B11.
- 1.9399e-07 prot_P35504 [extracellular] + pmet_HMR_7648 [endoplasmic reticulum] → estradiol-17beta 3-glucuronide [endoplasmic reticulum] + UDP [endoplasmic reticulum]. (No13), encoded by UGT1A5.
- 1.9399e-07 prot_O60656 [extracellular] + pmet_HMR_7648 [endoplasmic reticulum] → estradiol-17beta 3-glucuronide [endoplasmic reticulum] + UDP [endoplasmic reticulum]. (No14), encoded by UGT1A9.
- 1.9399e-07 prot_P22309 [extracellular] + pmet_HMR_7648 [endoplasmic reticulum] → estradiol-17beta 3-glucuronide [endoplasmic reticulum] + UDP [endoplasmic reticulum]. (No15), encoded by UGT1A1.
- 1.9399e-07 prot_Q9HAW9 [extracellular] + pmet_HMR_7648 [endoplasmic reticulum] → estradiol-17beta 3-glucuronide [endoplasmic reticulum] + UDP [endoplasmic reticulum]. (No16), encoded by ENSG00000242366.
- 1.9399e-07 prot_Q9HAW8 [extracellular] + pmet_HMR_7648 [endoplasmic reticulum] → estradiol-17beta 3-glucuronide [endoplasmic reticulum] + UDP [endoplasmic reticulum]. (No17), encoded by UGT1A10.
- 1.9399e-07 prot_P35503 [extracellular] + pmet_HMR_7648 [endoplasmic reticulum] → estradiol-17beta 3-glucuronide [endoplasmic reticulum] + UDP [endoplasmic reticulum]. (No18), encoded by UGT1A3.
- 1.9399e-07 prot_Q9HAW7 [extracellular] + pmet_HMR_7648 [endoplasmic reticulum] → estradiol-17beta 3-glucuronide [endoplasmic reticulum] + UDP [endoplasmic reticulum]. (No19), encoded by UGT1A7.
- 1.9399e-07 prot_P22310 [extracellular] + pmet_HMR_7648 [endoplasmic reticulum] → estradiol-17beta 3-glucuronide [endoplasmic reticulum] + UDP [endoplasmic reticulum]. (No20), encoded by UGT1A4.
- 4.7893e-05 prot_P37059 [extracellular] + pmet_HMR_7968 [endoplasmic reticulum] → estradiol-17beta [endoplasmic reticulum] + NAD+ [endoplasmic reticulum]. (No2), encoded by HSD17B2.
- pmet_HMR_7968 [endoplasmic reticulum] + 4.7893e-05 prot_P14061 [extracellular] → estradiol-17beta [endoplasmic reticulum] + NAD+ [endoplasmic reticulum]. (No3), encoded by HSD17B1.
- 5.4466e-07 prot_Q92506 [extracellular] + pmet_HMR_7968 [endoplasmic reticulum] → estradiol-17beta [endoplasmic reticulum] + NAD+ [endoplasmic reticulum]. (No4), encoded by ENSG00000112474.
- pmet_HMR_7968 [endoplasmic reticulum] + 4.7893e-05 prot_P56937 [extracellular] → estradiol-17beta [endoplasmic reticulum] + NAD+ [endoplasmic reticulum]. (No5), encoded by HSD17B7.
- 5.4466e-07 prot_Q53GQ0 [extracellular] + pmet_HMR_7968 [endoplasmic reticulum] → estradiol-17beta [endoplasmic reticulum] + NAD+ [endoplasmic reticulum]. (No6), encoded by HSD17B12.
- 4.7893e-05 prot_Q8NBQ5 [extracellular] + pmet_HMR_7968 [endoplasmic reticulum] → estradiol-17beta [endoplasmic reticulum] + NAD+ [endoplasmic reticulum]. (No7), encoded by HSD17B11.
- estrone [endoplasmic reticulum] + H+ [cytosol] + NADPH [endoplasmic reticulum] → pmet_HMR_2041 [endoplasmic reticulum]. (arm), encoded by HSD17B6 or HSD17B2 or HSD17B1 or ENSG00000112474 or HSD17B7 or HSD17B12 or HSD17B11 or HSD17B8 or ENSG00000225312 or ENSG00000228357 or ENSG00000228712 or ENSG00000232357.
- 4.7893e-05 prot_O14756 [extracellular] + pmet_HMR_2041 [endoplasmic reticulum] → estradiol-17beta [endoplasmic reticulum] + NADP+ [endoplasmic reticulum]. (No1), encoded by HSD17B6.
- 4.7893e-05 prot_P37059 [extracellular] + pmet_HMR_2041 [endoplasmic reticulum] → estradiol-17beta [endoplasmic reticulum] + NADP+ [endoplasmic reticulum]. (No2), encoded by HSD17B2.
- 4.7893e-05 prot_P14061 [extracellular] + pmet_HMR_2041 [endoplasmic reticulum] → estradiol-17beta [endoplasmic reticulum] + NADP+ [endoplasmic reticulum]. (No3), encoded by HSD17B1.
- 1.5518e-06 prot_Q92506 [extracellular] + pmet_HMR_2041 [endoplasmic reticulum] → estradiol-17beta [endoplasmic reticulum] + NADP+ [endoplasmic reticulum]. (No4), encoded by ENSG00000112474.
- 4.7893e-05 prot_P56937 [extracellular] + pmet_HMR_2041 [endoplasmic reticulum] → estradiol-17beta [endoplasmic reticulum] + NADP+ [endoplasmic reticulum]. (No5), encoded by HSD17B7.
- 1.5518e-06 prot_Q53GQ0 [extracellular] + pmet_HMR_2041 [endoplasmic reticulum] → estradiol-17beta [endoplasmic reticulum] + NADP+ [endoplasmic reticulum]. (No6), encoded by HSD17B12.
- 4.7893e-05 prot_Q8NBQ5 [extracellular] + pmet_HMR_2041 [endoplasmic reticulum] → estradiol-17beta [endoplasmic reticulum] + NADP+ [endoplasmic reticulum]. (No7), encoded by HSD17B11.
- estrone [endoplasmic reticulum] + H+ [endoplasmic reticulum] + NADPH [endoplasmic reticulum] + 4.7893e-05 prot_P56937 [extracellular] → estradiol-17beta [endoplasmic reticulum] + NADP+ [endoplasmic reticulum]. Testicular 17-Beta-Hydroxysteroid Dehydrogenase (No1), encoded by HSD17B7.
- 17alpha-hydroxypregnenolone [endoplasmic reticulum] + H+ [endoplasmic reticulum] + sulfate [endoplasmic reticulum] + 4.2867e-05 prot_P08842 [extracellular] → H2O [endoplasmic reticulum] + 17alpha-hydroxypregnenolone sulfate [endoplasmic reticulum]. Steryl-Sulfatase (reversible) (No1), encoded by STS.
- H2O [endoplasmic reticulum] + 17alpha-hydroxypregnenolone sulfate [endoplasmic reticulum] + 4.2867e-05 prot_P08842 [extracellular] → 17alpha-hydroxypregnenolone [endoplasmic reticulum] + H+ [endoplasmic reticulum] + sulfate [endoplasmic reticulum]. Steryl-Sulfatase (No1), encoded by STS.
- 17alpha-hydroxypregnenolone [endoplasmic reticulum] + H+ [endoplasmic reticulum] + NADPH [endoplasmic reticulum] + 0.5 O2 [endoplasmic reticulum] + 2.1701e-06 prot_P05093 [extracellular] → acetaldehyde [endoplasmic reticulum] + dehydroepiandrosterone [endoplasmic reticulum] + H2O [endoplasmic reticulum] + NADP+ [endoplasmic reticulum]. (No1), encoded by CYP17A1.
- dehydroepiandrosterone + NAD+ → pmet_HMR_7954 in the endoplasmic reticulum. (arm), encoded by HSD3B1 or HSD3B2.
- 5.6805e-08 prot_P14060 [extracellular] + pmet_HMR_7954 [endoplasmic reticulum] → 4-androstene-3,17-dione [endoplasmic reticulum] + H+ [endoplasmic reticulum] + NADH [endoplasmic reticulum]. (No1), encoded by HSD3B1.
- 4-androstene-3,17-dione + NADPH + 2 O2 → pmet_HMR_7940 in the endoplasmic reticulum. (arm), encoded by CYP3A43 or CYP2D6 or CYP3A5 or CYP2C18 or CYP2E1 or CYP2J2 or CYP19A1 or CYP1B1 or CYP2C9 or CYP2C8 or CYP1A1 or CYP1A2 or CYP4B1 or CYP2U1 or CYP3A4 or CYP3A7 or CYP2S1 or CYP4F11 or CYP4Z1 or CYP4F12 or CYP4X1 or CYP4F8 or CYP2B6 or CYP2F1 or CYP2A13 or CYP2A7 or CYP2A6 or ENSG00000272532 or ENSG00000275211 or ENSG00000280905 or CYP3A7-CYP3A51P or ENSG00000282966 or ENSG00000283284.
- 2.1786e-05 prot_Q9HB55 [extracellular] + pmet_HMR_7940 [endoplasmic reticulum] → estrone [endoplasmic reticulum] + formate [endoplasmic reticulum] + 2 H2O [endoplasmic reticulum] + NADP+ [endoplasmic reticulum]. (No1), encoded by CYP3A43.
- 2.1786e-05 prot_P10635 [extracellular] + pmet_HMR_7940 [endoplasmic reticulum] → estrone [endoplasmic reticulum] + formate [endoplasmic reticulum] + 2 H2O [endoplasmic reticulum] + NADP+ [endoplasmic reticulum]. (No2), encoded by CYP2D6.
- 2.1786e-05 prot_P20815 [extracellular] + pmet_HMR_7940 [endoplasmic reticulum] → estrone [endoplasmic reticulum] + formate [endoplasmic reticulum] + 2 H2O [endoplasmic reticulum] + NADP+ [endoplasmic reticulum]. (No3), encoded by CYP3A5.
- 2.1786e-05 prot_P33260 [extracellular] + pmet_HMR_7940 [endoplasmic reticulum] → estrone [endoplasmic reticulum] + formate [endoplasmic reticulum] + 2 H2O [endoplasmic reticulum] + NADP+ [endoplasmic reticulum]. (No4), encoded by CYP2C18.
- 1.177e-05 prot_P05181 [extracellular] + pmet_HMR_7940 [endoplasmic reticulum] → estrone [endoplasmic reticulum] + formate [endoplasmic reticulum] + 2 H2O [endoplasmic reticulum] + NADP+ [endoplasmic reticulum]. (No5), encoded by CYP2E1.
- 2.1786e-05 prot_P51589 [extracellular] + pmet_HMR_7940 [endoplasmic reticulum] → estrone [endoplasmic reticulum] + formate [endoplasmic reticulum] + 2 H2O [endoplasmic reticulum] + NADP+ [endoplasmic reticulum]. (No6), encoded by CYP2J2.
- 5.3163e-06 prot_P11511 [extracellular] + pmet_HMR_7940 [endoplasmic reticulum] → estrone [endoplasmic reticulum] + formate [endoplasmic reticulum] + 2 H2O [endoplasmic reticulum] + NADP+ [endoplasmic reticulum]. (No7), encoded by CYP19A1.
- 2.1786e-05 prot_Q16678 [extracellular] + pmet_HMR_7940 [endoplasmic reticulum] → estrone [endoplasmic reticulum] + formate [endoplasmic reticulum] + 2 H2O [endoplasmic reticulum] + NADP+ [endoplasmic reticulum]. (No8), encoded by CYP1B1.
- 1.177e-05 prot_P11712 [extracellular] + pmet_HMR_7940 [endoplasmic reticulum] → estrone [endoplasmic reticulum] + formate [endoplasmic reticulum] + 2 H2O [endoplasmic reticulum] + NADP+ [endoplasmic reticulum]. (No9), encoded by CYP2C9.
- 2.1786e-05 prot_P10632 [extracellular] + pmet_HMR_7940 [endoplasmic reticulum] → estrone [endoplasmic reticulum] + formate [endoplasmic reticulum] + 2 H2O [endoplasmic reticulum] + NADP+ [endoplasmic reticulum]. (No10), encoded by CYP2C8.
- 2.1786e-05 prot_P04798 [extracellular] + pmet_HMR_7940 [endoplasmic reticulum] → estrone [endoplasmic reticulum] + formate [endoplasmic reticulum] + 2 H2O [endoplasmic reticulum] + NADP+ [endoplasmic reticulum]. (No11), encoded by CYP1A1.
- 2.1786e-05 prot_P05177 [extracellular] + pmet_HMR_7940 [endoplasmic reticulum] → estrone [endoplasmic reticulum] + formate [endoplasmic reticulum] + 2 H2O [endoplasmic reticulum] + NADP+ [endoplasmic reticulum]. (No12), encoded by CYP1A2.
- 2.1786e-05 prot_P13584 [extracellular] + pmet_HMR_7940 [endoplasmic reticulum] → estrone [endoplasmic reticulum] + formate [endoplasmic reticulum] + 2 H2O [endoplasmic reticulum] + NADP+ [endoplasmic reticulum]. (No13), encoded by CYP4B1.
- 2.1786e-05 prot_Q7Z449 [extracellular] + pmet_HMR_7940 [endoplasmic reticulum] → estrone [endoplasmic reticulum] + formate [endoplasmic reticulum] + 2 H2O [endoplasmic reticulum] + NADP+ [endoplasmic reticulum]. (No14), encoded by CYP2U1.
- 2.1786e-05 prot_P08684 [extracellular] + pmet_HMR_7940 [endoplasmic reticulum] → estrone [endoplasmic reticulum] + formate [endoplasmic reticulum] + 2 H2O [endoplasmic reticulum] + NADP+ [endoplasmic reticulum]. (No15), encoded by CYP3A4.
- 2.1786e-05 prot_P24462 [extracellular] + pmet_HMR_7940 [endoplasmic reticulum] → estrone [endoplasmic reticulum] + formate [endoplasmic reticulum] + 2 H2O [endoplasmic reticulum] + NADP+ [endoplasmic reticulum]. (No16), encoded by CYP3A7.
- 2.1786e-05 prot_Q96SQ9 [extracellular] + pmet_HMR_7940 [endoplasmic reticulum] → estrone [endoplasmic reticulum] + formate [endoplasmic reticulum] + 2 H2O [endoplasmic reticulum] + NADP+ [endoplasmic reticulum]. (No17), encoded by CYP2S1.
- 0.0006065 prot_Q9HBI6 [extracellular] + pmet_HMR_7940 [endoplasmic reticulum] → estrone [endoplasmic reticulum] + formate [endoplasmic reticulum] + 2 H2O [endoplasmic reticulum] + NADP+ [endoplasmic reticulum]. (No18), encoded by CYP4F11.
- 2.1786e-05 prot_Q86W10 [extracellular] + pmet_HMR_7940 [endoplasmic reticulum] → estrone [endoplasmic reticulum] + formate [endoplasmic reticulum] + 2 H2O [endoplasmic reticulum] + NADP+ [endoplasmic reticulum]. (No19), encoded by CYP4Z1.
- 2.1786e-05 prot_Q9HCS2 [extracellular] + pmet_HMR_7940 [endoplasmic reticulum] → estrone [endoplasmic reticulum] + formate [endoplasmic reticulum] + 2 H2O [endoplasmic reticulum] + NADP+ [endoplasmic reticulum]. (No20), encoded by CYP4F12.
- 2.1786e-05 prot_Q8N118 [extracellular] + pmet_HMR_7940 [endoplasmic reticulum] → estrone [endoplasmic reticulum] + formate [endoplasmic reticulum] + 2 H2O [endoplasmic reticulum] + NADP+ [endoplasmic reticulum]. (No21), encoded by CYP4X1.
- 2.1786e-05 prot_P98187 [extracellular] + pmet_HMR_7940 [endoplasmic reticulum] → estrone [endoplasmic reticulum] + formate [endoplasmic reticulum] + 2 H2O [endoplasmic reticulum] + NADP+ [endoplasmic reticulum]. (No22), encoded by CYP4F8.
- 1.177e-05 prot_P20813 [extracellular] + pmet_HMR_7940 [endoplasmic reticulum] → estrone [endoplasmic reticulum] + formate [endoplasmic reticulum] + 2 H2O [endoplasmic reticulum] + NADP+ [endoplasmic reticulum]. (No23), encoded by CYP2B6.
- 2.1786e-05 prot_P24903 [extracellular] + pmet_HMR_7940 [endoplasmic reticulum] → estrone [endoplasmic reticulum] + formate [endoplasmic reticulum] + 2 H2O [endoplasmic reticulum] + NADP+ [endoplasmic reticulum]. (No24), encoded by CYP2F1.
- 2.1786e-05 prot_Q16696 [extracellular] + pmet_HMR_7940 [endoplasmic reticulum] → estrone [endoplasmic reticulum] + formate [endoplasmic reticulum] + 2 H2O [endoplasmic reticulum] + NADP+ [endoplasmic reticulum]. (No25), encoded by CYP2A13.
- 2.1786e-05 prot_P20853 [extracellular] + pmet_HMR_7940 [endoplasmic reticulum] → estrone [endoplasmic reticulum] + formate [endoplasmic reticulum] + 2 H2O [endoplasmic reticulum] + NADP+ [endoplasmic reticulum]. (No26), encoded by CYP2A7.
- 1.177e-05 prot_P11509 [extracellular] + pmet_HMR_7940 [endoplasmic reticulum] → estrone [endoplasmic reticulum] + formate [endoplasmic reticulum] + 2 H2O [endoplasmic reticulum] + NADP+ [endoplasmic reticulum]. (No27), encoded by CYP2A6.
- 4-androstene-3,17-dione + H+ + NADH → pmet_HMR_7955 in the endoplasmic reticulum. (arm), encoded by HSD17B6 or HSD17B2 or ENSG00000112474 or HSD17B8 or ENSG00000225312 or ENSG00000228357 or ENSG00000228712 or ENSG00000232357.
- pmet_HMR_7955 [endoplasmic reticulum] + 0.0004067 prot_O14756 [extracellular] → NAD+ [endoplasmic reticulum] + testosterone [endoplasmic reticulum]. (No1), encoded by HSD17B6.
- NADPH + 2 O2 + testosterone → pmet_HMR_7941 in the endoplasmic reticulum. (arm), encoded by CYP3A43 or CYP2D6 or CYP3A5 or CYP2C18 or CYP2E1 or CYP2J2 or CYP19A1 or CYP1B1 or CYP2C9 or CYP2C8 or CYP1A1 or CYP1A2 or CYP4B1 or CYP2U1 or CYP3A4 or CYP3A7 or CYP2S1 or CYP4F11 or CYP4Z1 or CYP4F12 or CYP4X1 or CYP4F8 or CYP2B6 or CYP2F1 or CYP2A13 or CYP2A7 or CYP2A6 or ENSG00000272532 or ENSG00000275211 or ENSG00000280905 or CYP3A7-CYP3A51P or ENSG00000282966 or ENSG00000283284.
- 2.1786e-05 prot_Q9HB55 [extracellular] + pmet_HMR_7941 [endoplasmic reticulum] → estradiol-17beta [endoplasmic reticulum] + formate [endoplasmic reticulum] + 2 H2O [endoplasmic reticulum] + NADP+ [endoplasmic reticulum]. (No1), encoded by CYP3A43.
- 2.1786e-05 prot_P10635 [extracellular] + pmet_HMR_7941 [endoplasmic reticulum] → estradiol-17beta [endoplasmic reticulum] + formate [endoplasmic reticulum] + 2 H2O [endoplasmic reticulum] + NADP+ [endoplasmic reticulum]. (No2), encoded by CYP2D6.
- 2.1786e-05 prot_P20815 [extracellular] + pmet_HMR_7941 [endoplasmic reticulum] → estradiol-17beta [endoplasmic reticulum] + formate [endoplasmic reticulum] + 2 H2O [endoplasmic reticulum] + NADP+ [endoplasmic reticulum]. (No3), encoded by CYP3A5.
- 2.1786e-05 prot_P33260 [extracellular] + pmet_HMR_7941 [endoplasmic reticulum] → estradiol-17beta [endoplasmic reticulum] + formate [endoplasmic reticulum] + 2 H2O [endoplasmic reticulum] + NADP+ [endoplasmic reticulum]. (No4), encoded by CYP2C18.
- 1.177e-05 prot_P05181 [extracellular] + pmet_HMR_7941 [endoplasmic reticulum] → estradiol-17beta [endoplasmic reticulum] + formate [endoplasmic reticulum] + 2 H2O [endoplasmic reticulum] + NADP+ [endoplasmic reticulum]. (No5), encoded by CYP2E1.
- 2.1786e-05 prot_P51589 [extracellular] + pmet_HMR_7941 [endoplasmic reticulum] → estradiol-17beta [endoplasmic reticulum] + formate [endoplasmic reticulum] + 2 H2O [endoplasmic reticulum] + NADP+ [endoplasmic reticulum]. (No6), encoded by CYP2J2.
- 5.3163e-06 prot_P11511 [extracellular] + pmet_HMR_7941 [endoplasmic reticulum] → estradiol-17beta [endoplasmic reticulum] + formate [endoplasmic reticulum] + 2 H2O [endoplasmic reticulum] + NADP+ [endoplasmic reticulum]. (No7), encoded by CYP19A1.
- 2.1786e-05 prot_Q16678 [extracellular] + pmet_HMR_7941 [endoplasmic reticulum] → estradiol-17beta [endoplasmic reticulum] + formate [endoplasmic reticulum] + 2 H2O [endoplasmic reticulum] + NADP+ [endoplasmic reticulum]. (No8), encoded by CYP1B1.
- 1.177e-05 prot_P11712 [extracellular] + pmet_HMR_7941 [endoplasmic reticulum] → estradiol-17beta [endoplasmic reticulum] + formate [endoplasmic reticulum] + 2 H2O [endoplasmic reticulum] + NADP+ [endoplasmic reticulum]. (No9), encoded by CYP2C9.
- 2.1786e-05 prot_P10632 [extracellular] + pmet_HMR_7941 [endoplasmic reticulum] → estradiol-17beta [endoplasmic reticulum] + formate [endoplasmic reticulum] + 2 H2O [endoplasmic reticulum] + NADP+ [endoplasmic reticulum]. (No10), encoded by CYP2C8.
- 2.1786e-05 prot_P04798 [extracellular] + pmet_HMR_7941 [endoplasmic reticulum] → estradiol-17beta [endoplasmic reticulum] + formate [endoplasmic reticulum] + 2 H2O [endoplasmic reticulum] + NADP+ [endoplasmic reticulum]. (No11), encoded by CYP1A1.
- 2.1786e-05 prot_P05177 [extracellular] + pmet_HMR_7941 [endoplasmic reticulum] → estradiol-17beta [endoplasmic reticulum] + formate [endoplasmic reticulum] + 2 H2O [endoplasmic reticulum] + NADP+ [endoplasmic reticulum]. (No12), encoded by CYP1A2.
- 2.1786e-05 prot_P13584 [extracellular] + pmet_HMR_7941 [endoplasmic reticulum] → estradiol-17beta [endoplasmic reticulum] + formate [endoplasmic reticulum] + 2 H2O [endoplasmic reticulum] + NADP+ [endoplasmic reticulum]. (No13), encoded by CYP4B1.
- 2.1786e-05 prot_Q7Z449 [extracellular] + pmet_HMR_7941 [endoplasmic reticulum] → estradiol-17beta [endoplasmic reticulum] + formate [endoplasmic reticulum] + 2 H2O [endoplasmic reticulum] + NADP+ [endoplasmic reticulum]. (No14), encoded by CYP2U1.
- 2.1786e-05 prot_P08684 [extracellular] + pmet_HMR_7941 [endoplasmic reticulum] → estradiol-17beta [endoplasmic reticulum] + formate [endoplasmic reticulum] + 2 H2O [endoplasmic reticulum] + NADP+ [endoplasmic reticulum]. (No15), encoded by CYP3A4.
- 2.1786e-05 prot_P24462 [extracellular] + pmet_HMR_7941 [endoplasmic reticulum] → estradiol-17beta [endoplasmic reticulum] + formate [endoplasmic reticulum] + 2 H2O [endoplasmic reticulum] + NADP+ [endoplasmic reticulum]. (No16), encoded by CYP3A7.
- 2.1786e-05 prot_Q96SQ9 [extracellular] + pmet_HMR_7941 [endoplasmic reticulum] → estradiol-17beta [endoplasmic reticulum] + formate [endoplasmic reticulum] + 2 H2O [endoplasmic reticulum] + NADP+ [endoplasmic reticulum]. (No17), encoded by CYP2S1.
- 0.0006065 prot_Q9HBI6 [extracellular] + pmet_HMR_7941 [endoplasmic reticulum] → estradiol-17beta [endoplasmic reticulum] + formate [endoplasmic reticulum] + 2 H2O [endoplasmic reticulum] + NADP+ [endoplasmic reticulum]. (No18), encoded by CYP4F11.
- 2.1786e-05 prot_Q86W10 [extracellular] + pmet_HMR_7941 [endoplasmic reticulum] → estradiol-17beta [endoplasmic reticulum] + formate [endoplasmic reticulum] + 2 H2O [endoplasmic reticulum] + NADP+ [endoplasmic reticulum]. (No19), encoded by CYP4Z1.
- 2.1786e-05 prot_Q9HCS2 [extracellular] + pmet_HMR_7941 [endoplasmic reticulum] → estradiol-17beta [endoplasmic reticulum] + formate [endoplasmic reticulum] + 2 H2O [endoplasmic reticulum] + NADP+ [endoplasmic reticulum]. (No20), encoded by CYP4F12.